1703332.0 (lanl/friendlyNets): molybdenum cofactor biosynthesis
Organism: Butyribacter intestini
4 reactions and 4 genes.
The model file names no subsystems; reactions are grouped by the subsystem or pathway that their identifiers have in BiGG, VMH, KEGG or MetaCyc, so a group may be only a fragment of its pathway.

reaction | equation | compartment | EC | gene rule | PMID
rxn45425_c0 | A(H2) + S-Adenosyl-L-methionine + GTP <=> 5'-Deoxyadenosine + an oxidized electron carrier + (8S)-3',8-cyclo-7,8-dihydroguanosine 5'-triphosphate + L-Methionine + H+ | cytosol | 4.1.99.22 | WP_182431446.1 | -
rxn45996_c0 | H2O + (8S)-3',8-cyclo-7,8-dihydroguanosine 5'-triphosphate <=> 8-amino-2,12,12-trihydroxy-4,4a,5a,6,9,10,11,11a,12,12a-decahydro-[1,3,2]dioxaphosphinino[4',5':5,6]pyrano[3,2-g]pteridine 2-oxide + PPi | cytosol | 4.6.1.17 | WP_270466521.1 | -
ATP:molybdopterin adenylyltransferase | Molybdopterin + ATP <=> PPi + 5'-O-{[({[(5aR,8R,9aR)-2-amino-4-oxo-6-sulfanyl-7-sulfido-3,5,5a,8,9a,10-hexahydro-4H-pyrano[3,2-g]pteridin-8-yl]methoxy}phosphinato)oxy]phosphinato}adenosine | cytosol | 2.7.7.75 | WP_118499027.1 | -
adenylyl-molybdopterin:molybdate molybdate transferase (AMP-forming) | Molybdate + 5'-O-{[({[(5aR,8R,9aR)-2-amino-4-oxo-6-sulfanyl-7-sulfido-3,5,5a,8,9a,10-hexahydro-4H-pyrano[3,2-g]pteridin-8-yl]methoxy}phosphinato)oxy]phosphinato}adenosine + H+ => Mo-molybdopterin + H2O + AMP | cytosol | 2.10.1.1 | WP_270466520.1 | -